Biotin metabolism in Peptostreptococcus anaerobius (metagenomic species pangenome msp_0935)
Subsystem of Gut microbiome atlas model msp_0935, a genome-scale metabolic model of Peptostreptococcus anaerobius (metagenomic species pangenome msp_0935). It holds 3 reactions.
The model file names no subsystems; reactions are grouped by the subsystem or pathway that their identifiers have in BiGG, VMH, KEGG or MetaCyc, so a group may be only a fragment of its pathway.

1. Biotin:CoA ligase (AMP-forming), EC 6.2.1.11, 6.3.4.9, 6.3.4.10, 6.3.4.11, 6.3.4.15
   PPi + Biotinyl-5-AMP => ATP + H+ + BIOT  (cytosol)

2. 7,8-Diaminononanoate:carbon-dioxide cyclo-ligase, EC 6.3.3.3
   ATP + CO2 + 7-8-Diaminononanoate => ADP + Phosphate + 3 H+ + Dethiobiotin  (cytosol)

3. Biotinyl-5'-AMP:apo-[carboxylase] ligase (AMP-forming), EC 6.3.4.9, 6.3.4.10, 6.3.4.11, 6.3.4.15
   Biotinyl-5-AMP + Apo-[carboxylase] => AMP + Holo-[carboxylase]  (cytosol)